NAD salvage pathway V (PNC V cycle) in an organism or community that the file does not name
Subsystem of output_orthofinder_from_CFT073 (PaulineGHG/aucomana), a genome-scale metabolic model of an organism or community that the file does not name. It holds 4 reactions and 4 genes.

reaction | equation | compartment | EC | gene rule | PMID
NICOTINAMID-RXN: Pyrazinamidase/nicotinamidase | H2O + nicotinamide => ammonium + nicotinate | cytosol | - | UTI89_C1964 | -
NICOTINATEPRIBOSYLTRANS-RXN: Nicotinate phosphoribosyltransferase | nicotinate + ATP + 5-phospho-α-D-ribose 1-diphosphate + H2O => β-nicotinate D-ribonucleotide + diphosphate + ADP + phosphate | cytosol | - | UTI89_C1003 | -
NICONUCADENYLYLTRAN-RXN: Nicotinate-nucleotide adenylyltransferase | β-nicotinate D-ribonucleotide + ATP + H+ => nicotinate adenine dinucleotide + diphosphate | cytosol | - | UTI89_C0642 | -
NAD-SYNTH-GLN-RXN: NH(3)-dependent NAD(+) synthetase | ATP + L-glutamine + nicotinate adenine dinucleotide + H2O => H+ + L-glutamate + AMP + diphosphate + NAD+ | cytosol | - | UTI89_C1934 | -